Cardiolipin Biosynthesis CL(14:0/22:6(4Z,7Z,10Z,13Z,16Z,19Z)/18:0/22:5(4Z,7Z,10Z,13Z,16Z)) (SMP0221385)

Organism: Homo sapiens
Category: Metabolite Pathway / Metabolic

Summary
Cardiolipin (CL) is an important component of the inner mitochondrial membrane where it constitutes about 20% of the total lipid composition. It is essential for the optimal function of numerous enzymes that are involved in mitochondrial energy metabolism (Wikipedia). Cardiolipin biosynthesis occurs mainly in the mitochondria, but there also exists an alternative synthesis route for CDP-diacylglycerol that takes place in the endoplasmic reticulum. This second route may supplement this pathway. All membrane-localized enzymes are coloured dark green in the image. First, dihydroxyacetone phosphate (or glycerone phosphate) from glycolysis is used by the cytosolic enzyme glycerol-3-phosphate dehydrogenase [NAD(+)] to synthesize sn-glycerol 3-phosphate. Second, the mitochondrial outer membrane enzyme glycerol-3-phosphate acyltransferase esterifies an acyl-group to the sn-1 position of sn-glycerol 3-phosphate to form 1-acyl-sn-glycerol 3-phosphate (lysophosphatidic acid or LPA). Third, the enzyme 1-acyl-sn-glycerol-3-phosphate acyltransferase converts LPA into phosphatidic acid (PA or 1,2-diacyl-sn-glycerol 3-phosphate) by esterifying an acyl-group to the sn-2 position of the glycerol backbone. PA is then transferred to the inner mitochondrial membrane to continue cardiolipin synthesis. Fourth, magnesium-dependent phosphatidate cytidylyltransferase catalyzes the conversion of PA into CDP-diacylglycerol. Fifth, CDP-diacylglycerol--glycerol-3-phosphate 3-phosphatidyltransferase synthesizes phosphatidylglycerophosphate (PGP). Sixth, phosphatidylglycerophosphatase and protein-tyrosine phosphatase dephosphorylates PGP to form phosphatidylglycerol (PG). Last, cardiolipin synthase catalyzes the synthesis of cardiolipin by transferring a phosphatidyl group from a second CDP-diacylglycerol to PG. It requires a divalent metal cation cofactor.

Reactions among these elements
1. Dihydroxyacetone phosphate + NADH => Glycerol 3-phosphate + NAD; catalysed by Glycerol-3-phosphate dehydrogenase [NAD(+)], cytoplasmic (GPD1)
2. CDP-DG(14:0/18:1(9Z)) + Glycerol 3-phosphate => PGP(14:0/18:1(9Z)) + Cytidine monophosphate; catalysed by CDP-diacylglycerol--glycerol-3-phosphate 3-phosphatidyltransferase, mitochondrial
3. Tetradecanoyl-CoA  + Glycerol 3-phosphate => Coenzyme A + LysoPA(14:0/0:0); catalysed by Glycerol-3-phosphate acyltransferase (GPAM), glycerol-3-phosphate acyltransferase
4. LysoPA(14:0/0:0) + Oleoyl-CoA => Coenzyme A + PA(14:0/18:1(9Z)); catalysed by 1-Acyl-sn-glycerol-3-phosphate acyltransferase epsilon

Proteins
Glycerol-3-phosphate dehydrogenase [NAD(+)], cytoplasmic (GPD1, P21695); 1-Acyl-sn-glycerol-3-phosphate acyltransferase epsilon (AGPAT5, Q9NUQ2); Phosphatidate cytidylyltransferase 2 (CDS2, O95674); CDP-diacylglycerol--glycerol-3-phosphate 3-phosphatidyltransferase, mitochondrial (PGS1, Q32NB8); Phosphatidylglycerophosphatase and protein-tyrosine phosphatase 1 (PTPMT1, Q8WUK0); Cardiolipin synthase (CRLS1, Q9UJA2); Glycerol-3-phosphate acyltransferase

Genes in the diagram
GPAM

Metabolites
CDP-DG(14:0/18:1(9Z)); Coenzyme A; Cytidine monophosphate; Cytidine triphosphate; Dihydroxyacetone phosphate; Glycerol 3-phosphate; Hydrogen Ion; LysoPA(14:0/0:0); NAD; NADH; Oleoyl-CoA; PA(14:0/18:1(9Z)); PG(16:0/16:0); PGP(14:0/18:1(9Z)); Phosphate; Pyrophosphate; Tetradecanoyl-CoA ; Water

References
PMID 16678169, PMID 21173190, PMID 22409430, PMID 18238778, PMID 16460752, PMID 24549054, PMID 7772607, PMID 14702039, PMID 17974005